Peptidoglycan Biosynthesis in an organism or community that the file does not name
Subsystem of iHN637 (SBRG/bigg_models_data), a genome-scale metabolic model of an organism or community that the file does not name. It holds 9 reactions and 14 genes.

1. D-alanine-D-alanine ligase (reversible), EC 6.3.2.4
   2 D-Alanine + ATP ⇌ ADP + D-Alanyl-D-alanine + H+ + Phosphate  (cytosol)
   Genes: CLJU_c32110

2. UDP-N-acetylmuramoyl-L-alanyl-D-glutamyl-meso-2,6-diaminopimeloyl-D-alanyl-D-alanine synthetase, EC 6.3.2.10
   D-Alanyl-D-alanine + ATP + UDP-N-acetylmuramoyl-L-alanyl-D-gamma-glutamyl-meso-2,6-diaminopimelate → ADP + H+ + Phosphate + UDP-N-acetylmuramoyl-L-alanyl-D-glutamyl-meso-2,6-diaminopimeloyl-D-alanyl-D-alanine  (cytosol)
   Genes: CLJU_c10580

3. N-acetylmuramoyl-L-alanine amidase, EC 3.5.1.28
   N-Acetyl-D-muramoyl-L-alanine + H2O → N-Acetyl-D-muramoate + L-Alanine  (cytosol)
   Genes: CLJU_c04820 or CLJU_c31080 or CLJU_c01880 or CLJU_c40480

4. UDP-N-acetylmuramoyl-L-alanine synthetase, EC 6.3.2.8
   L-Alanine + ATP + UDP-N-acetylmuramate → ADP + H+ + Phosphate + UDP-N-acetylmuramoyl-L-alanine  (cytosol)
   Genes: CLJU_c41810

5. UDP-N-acetylmuramoyl-L-alanyl-D-glutamate synthetase, EC 6.3.2.9
   ATP + D-Glutamate + UDP-N-acetylmuramoyl-L-alanine → ADP + H+ + Phosphate + UDP-N-acetylmuramoyl-L-alanyl-D-glutamate  (cytosol)
   Genes: CLJU_c41450

6. UDP-N-acetylmuramoyl-L-alanyl-D-glutamyl-meso-2,6-diaminopimelate synthetase, EC 6.3.2.13
   meso-2,6-Diaminoheptanedioate + ATP + UDP-N-acetylmuramoyl-L-alanyl-D-glutamate → ADP + H+ + Phosphate + UDP-N-acetylmuramoyl-L-alanyl-D-gamma-glutamyl-meso-2,6-diaminopimelate  (cytosol)
   Genes: CLJU_c10570

7. UDP-N-acetylglucosamine 1-carboxyvinyltransferase, EC 2.5.1.7
   Phosphoenolpyruvate + UDP-N-acetyl-D-glucosamine → Phosphate + UDP-N-acetyl-3-O-(1-carboxyvinyl)-D-glucosamine  (cytosol)
   Genes: CLJU_c02460 or CLJU_c41980

8. UDP-N-acetylenolpyruvoylglucosamine reductase, EC 1.3.1.98
   H+ + NADPH + UDP-N-acetyl-3-O-(1-carboxyvinyl)-D-glucosamine → NADP+ + UDP-N-acetylmuramate  (cytosol)
   Genes: CLJU_c03180

9. undecaprenyl-diphosphatase
   H2O + Undecaprenyl diphosphate → H+ + Phosphate + Undecaprenyl phosphate  (cytosol)
   Genes: CLJU_c15920 or CLJU_c06220